Pyruvate metabolism in an organism or community that the file does not name
Subsystem of YT_bin_37_pep (JianfengLiu1/Biohydrogen_GEMs_iMeta), a genome-scale metabolic model of an organism or community that the file does not name. It holds 10 reactions and 9 genes.
The model file names no subsystems; reactions are grouped by the subsystem or pathway that their identifiers have in BiGG, VMH, KEGG or MetaCyc, so a group may be only a fragment of its pathway.

reaction | equation | compartment | EC | gene rule | PMID
ACKr: Acetate kinase | Acetate + ATP <-> Acetyl phosphate + ADP | cytosol | 2.7.2.1, 2.7.2.15 | YT_bin_37_GM000677 | -
ALCD22_L: Alcohol dehydrogenase (L-lactaldehyde) | L-Lactaldehyde + NAD+ <-> H+ + Methylglyoxal + NADH | cytosol | 1.1.1.21, 1.1.1.6, 1.1.1.78 | - | -
MLG | Reduced glutathione + H+ + Methylglyoxal -> S-lactoyl-glutathione | cytosol | - | YT_bin_37_GM000964 | -
SLGH | H2O + S-lactoyl-glutathione -> Reduced glutathione + 2 H+ + D-Lactate | cytosol | - | YT_bin_37_GM001526 | -
LDH_D: D-lactate dehydrogenase | D-Lactate + NAD+ <-> H+ + NADH + Pyruvate | cytosol | 1.1.1.28 | - | -
PFL: Pyruvate formate lyase | CoA + Pyruvate -> Acetyl-CoA + Formate | cytosol | 2.3.1.54 | YT_bin_37_GM000402 | -
ALR3: Aldose reductase (acetol) | Acetol cytosol + H+ + NADPH -> (S)-Propane-1,2-diol + NADP+ | cytosol | - | - | -
NAabcO: Sodium transport out via ABC system | ATP [cytosol] + H2O [cytosol] + Sodium [cytosol] -> ADP [cytosol] + H+ [cytosol] + Sodium [extracellular space] + Phosphate [cytosol] | several | 3.6.3.15, 3.6.3.7 | YT_bin_37_GM000898 or (YT_bin_37_GM000440 and YT_bin_37_GM000877 and YT_bin_37_GM000878) | -
OAADC: Oxaloacetate decarboxylase | H+ + Oxaloacetate -> CO2 + Pyruvate | cytosol | 1.1.1.38, 1.1.1.40, 4.1.1.3 | YT_bin_37_GM000355 | -
OAADCS: Oxaloacetate decarboxylase sodium pump | H+ [cytosol] + 2 Sodium [cytosol] + Oxaloacetate [cytosol] -> CO2 [cytosol] + 2 Sodium [periplasm] + Pyruvate [cytosol] | several | - | YT_bin_37_GM000355 | -

Genes: YT_bin_37_GM000677, YT_bin_37_GM000964, YT_bin_37_GM000898, YT_bin_37_GM000440, YT_bin_37_GM000877, YT_bin_37_GM000878, YT_bin_37_GM000355, YT_bin_37_GM000402, YT_bin_37_GM001526